Terpenoid backbone biosynthesis in Lactiplantibacillus plantarum
Subsystem of Lactobacillus plantarum strain 19.1 (Tjmoutinho/Lactobacillus), a genome-scale metabolic model of Lactiplantibacillus plantarum. It holds 9 reactions and 13 genes.
The model file names no subsystems; reactions are grouped by the subsystem or pathway that their identifiers have in BiGG, VMH, KEGG or MetaCyc, so a group may be only a fragment of its pathway.

1. ATP:(R)-mevalonate 5-phosphotransferase (rxn01607_c), EC 2.7.1.36
   ATP + Mevalonic acid ⇌ ADP + H+ + 5-phosphomevalonate  (cytosol)
   Genes: 1590_._201_._peg_._3065 or (1590_._201_._peg_._3553 or 1590_._201_._peg_._580 or 1590_._201_._peg_._800)

2. ATP:(R)-5-phosphomevalonate phosphotransferase (rxn02322_c), EC 2.7.4.2
   ATP + H+ + 5-phosphomevalonate ⇌ ADP + 5-diphosphomevalonate  (cytosol)
   Genes: 1590_._201_._peg_._3063

3. ATP:(R)-5-diphosphomevalonate carboxy-lyase (adding ATP; isopentenyl-diphosphate-forming) (rxn00829_c), EC 4.1.1.33
   ATP + 5-diphosphomevalonate → ADP + Phosphate + CO2 + Isopentenyldiphosphate  (cytosol)
   Genes: 1590_._201_._peg_._3064

4. trans,trans-Farnesyl-diphosphate:isopentenyl-diphosphate farnesyltranstransferase (rxn01486_c), EC 2.5.1.29
   Isopentenyldiphosphate + Farnesyldiphosphate → PPi + H+ + Geranylgeranyl diphosphate  (cytosol)
   Genes: (1590_._201_._peg_._2332 or 1590_._201_._peg_._2397) or 1590_._201_._peg_._2333

5. Isopentenyl-diphosphate delta3-delta2-isomerase (rxn00830_c), EC 5.3.3.2
   Isopentenyldiphosphate ⇌ DMAPP  (cytosol)
   Genes: 1590_._201_._peg_._3062

6. Dimethylallyl-diphosphate:isopentenyl-diphosphate (rxn01213_c), EC 2.5.1.1
   Isopentenyldiphosphate + DMAPP → PPi + H+ + Geranyldiphosphate  (cytosol)
   Genes: 1590_._201_._peg_._2946

7. Geranyl-diphosphate:isopentenyl-diphosphate geranyltrans-transferase (rxn01466_c), EC 2.5.1.10
   Isopentenyldiphosphate + Geranyldiphosphate → PPi + H+ + Farnesyldiphosphate  (cytosol)
   Genes: 1590_._201_._peg_._2946 or 1590_._201_._peg_._2946

8. Undecaprenyl diphosphate synthase (rxn09345_c), EC 2.5.1.31
   8 Isopentenyldiphosphate + Farnesyldiphosphate ⇌ 8 PPi + 8 H+ + Bactoprenyl diphosphate  (cytosol)
   Genes: 1590_._201_._peg_._3336

9. (R)-Mevalonate:NAD+ oxidoreductase (CoA-acetylating) (rxn01500_c), EC 1.1.1.88
   2 NAD + CoA + Mevalonic acid ⇌ 2 NADH + 2 H+ + HMG-CoA  (cytosol)
   Genes: 1590_._201_._peg_._1675

Genes: 1590_._201_._peg_._2332, 1590_._201_._peg_._2397, 1590_._201_._peg_._2333, 1590_._201_._peg_._3062, 1590_._201_._peg_._3064, 1590_._201_._peg_._3065, 1590_._201_._peg_._3553, 1590_._201_._peg_._580, 1590_._201_._peg_._800, 1590_._201_._peg_._1675, 1590_._201_._peg_._2946, 1590_._201_._peg_._3063, 1590_._201_._peg_._3336